A KEGG organism pathway
Organism: Methylacidimicrobium sp. AP8 (Prokaryotes > Bacteria > Verrucomicrobiota > Methylacidimicrobium)
Projected from a reference pathway through KEGG orthologs, so not all of it need apply to this organism.

[Reaction sequence 1]
(1) Pyruvate => (S)-2-Acetolactate. (S)-2-Acetolactate + CO2 <=> 2 Pyruvate (R00226, EC 2.2.1.6). Catalysed by acetolactate synthase I/II/III large subunit: ilvB (MTHMO_2355); acetolactate synthase I/III small subunit: ilvH (MTHMO_2106).
(2) (S)-2-Acetolactate <=> 3-Hydroxy-3-methyl-2-oxobutanoic acid (R05071, EC 1.1.1.86). Catalysed by ketol-acid reductoisomerase: ilvC (MTHMO_2105).
(3) 3-Hydroxy-3-methyl-2-oxobutanoic acid => (R)-2,3-Dihydroxy-3-methylbutanoate. (R)-2,3-Dihydroxy-3-methylbutanoate + NADP+ <=> 3-Hydroxy-3-methyl-2-oxobutanoic acid + NADPH + H+ (R04440, EC 1.1.1.86). Catalysed by ketol-acid reductoisomerase: ilvC.
Alternative to steps 2-3: (S)-2-Acetolactate => (R)-2,3-Dihydroxy-3-methylbutanoate. (R)-2,3-Dihydroxy-3-methylbutanoate + NADP+ <=> (S)-2-Acetolactate + NADPH + H+ (R04439, EC 1.1.1.86). Catalysed by ketol-acid reductoisomerase: ilvC.
(4) (R)-2,3-Dihydroxy-3-methylbutanoate => 3-Methyl-2-oxobutanoic acid. (R)-2,3-Dihydroxy-3-methylbutanoate <=> 3-Methyl-2-oxobutanoic acid + H2O (R04441, EC 4.2.1.9). Catalysed by dihydroxy-acid dehydratase: ilvD (MTHMO_1966).
(5) 3-Methyl-2-oxobutanoic acid <=> L-Valine. L-Valine + 2-Oxoglutarate <=> 3-Methyl-2-oxobutanoic acid + L-Glutamate (R01214, EC 2.6.1.42). Catalysed by branched-chain amino acid aminotransferase: ilvE (MTHMO_1947).
(6) New starting compound: 2-Oxobutanoate => (S)-2-Aceto-2-hydroxybutanoate. Pyruvate + 2-Oxobutanoate <=> (S)-2-Aceto-2-hydroxybutanoate + CO2 (R08648, EC 2.2.1.6). Catalysed by acetolactate synthase I/II/III large subunit: ilvB; acetolactate synthase I/III small subunit: ilvH.
(7) (S)-2-Aceto-2-hydroxybutanoate <=> (R)-3-Hydroxy-3-methyl-2-oxopentanoate (R05069, EC 1.1.1.86). Catalysed by ketol-acid reductoisomerase: ilvC.
(8) (R)-3-Hydroxy-3-methyl-2-oxopentanoate => (R)-2,3-Dihydroxy-3-methylpentanoate. (R)-2,3-Dihydroxy-3-methylpentanoate + NADP+ <=> (R)-3-Hydroxy-3-methyl-2-oxopentanoate + NADPH + H+ (R05068, EC 1.1.1.86). Catalysed by ketol-acid reductoisomerase: ilvC.
(9) (R)-2,3-Dihydroxy-3-methylpentanoate => (S)-3-Methyl-2-oxopentanoic acid. (R)-2,3-Dihydroxy-3-methylpentanoate <=> (S)-3-Methyl-2-oxopentanoic acid + H2O (R05070, EC 4.2.1.9). Catalysed by dihydroxy-acid dehydratase: ilvD.
(10) (S)-3-Methyl-2-oxopentanoic acid <=> L-Isoleucine. L-Isoleucine + 2-Oxoglutarate <=> (S)-3-Methyl-2-oxopentanoic acid + L-Glutamate (R02199, EC 2.6.1.42). Catalysed by branched-chain amino acid aminotransferase: ilvE.

[Reaction sequence 2]
(1) Oxaloacetate + Acetyl-CoA => Citrate. Citrate + CoA <=> Acetyl-CoA + H2O + Oxaloacetate (R00351, EC 2.3.3.5). Catalysed by 2-methylcitrate synthase: gltA (MTHMO_1904).
(2) Citrate => Isocitrate. Citrate <=> cis-Aconitate + H2O (R01325, EC 4.2.1.3). Catalysed by aconitate hydratase: acnA (MTHMO_1134). Then: Isocitrate <=> cis-Aconitate + H2O (R01900, EC 4.2.1.3). Catalysed by aconitate hydratase: acnA. Alternatively: Citrate <=> Isocitrate (R01324, EC 4.2.1.3). Catalysed by aconitate hydratase: acnA.
(3) Isocitrate => 2-Oxoglutarate. Isocitrate + NADP+ <=> Oxalosuccinate + NADPH + H+ (R01899, EC 1.1.1.42). Catalysed by isocitrate dehydrogenase: icd (MTHMO_0571). Then: Oxalosuccinate <=> 2-Oxoglutarate + CO2 (R00268, EC 1.1.1.42). Catalysed by isocitrate dehydrogenase: icd. Alternatively: Isocitrate + NADP+ <=> 2-Oxoglutarate + CO2 + NADPH + H+ (R00267, EC 1.1.1.42). Catalysed by isocitrate dehydrogenase: icd.

[Reaction sequence 3]
(1) L-Glutamate => N-Acetyl-L-glutamate. Acetyl-CoA + L-Glutamate <=> CoA + N-Acetyl-L-glutamate (R00259, EC 2.3.1.1). Catalysed by glutamate N-acetyltransferase / amino-acid N-acetyltransferase: argJ (MTHMO_2349); amino-acid N-acetyltransferase: MTHMO_2262.
(2) N-Acetyl-L-glutamate => N-Acetyl-L-glutamate 5-phosphate. ATP + N-Acetyl-L-glutamate <=> ADP + N-Acetyl-L-glutamate 5-phosphate (R02649, EC 2.7.2.8). Catalysed by acetylglutamate kinase: argB (MTHMO_2348).
(3) N-Acetyl-L-glutamate 5-phosphate => N-Acetyl-L-glutamate 5-semialdehyde. N-Acetyl-L-glutamate 5-semialdehyde + Orthophosphate + NADP+ <=> N-Acetyl-L-glutamate 5-phosphate + NADPH + H+ (R03443, EC 1.2.1.38). Catalysed by N-acetyl-gamma-glutamyl-phosphate reductase: argC (MTHMO_2350).
(4) N-Acetyl-L-glutamate 5-semialdehyde => N-Acetylornithine. N-Acetylornithine + 2-Oxoglutarate <=> N-Acetyl-L-glutamate 5-semialdehyde + L-Glutamate (R02283, EC 2.6.1.11). Catalysed by acetylornithine/N-succinyldiaminopimelate aminotransferase: argD (MTHMO_2347).
(5) N-Acetylornithine => L-Ornithine. N-Acetylornithine + L-Glutamate <=> L-Ornithine + N-Acetyl-L-glutamate (R02282, EC 2.3.1.35). Catalysed by glutamate N-acetyltransferase / amino-acid N-acetyltransferase: argJ.

[Reaction sequence 4]
(1) 3-Methyl-2-oxobutanoic acid + Acetyl-CoA => alpha-Isopropylmalate. alpha-Isopropylmalate + CoA <=> Acetyl-CoA + 3-Methyl-2-oxobutanoic acid + H2O (R01213, EC 2.3.3.13). Catalysed by 2-isopropylmalate synthase: cimA (MTHMO_2070), leuA (MTHMO_2104).
(2) alpha-Isopropylmalate => (2R,3S)-3-Isopropylmalate. alpha-Isopropylmalate <=> 2-Isopropylmaleate + H2O (R03968, EC 4.2.1.33). Catalysed by 3-isopropylmalate/(R)-2-methylmalate dehydratase large subunit: leuC (MTHMO_1099); 3-isopropylmalate/(R)-2-methylmalate dehydratase small subunit: leuD (MTHMO_0979). Then: (2R,3S)-3-Isopropylmalate <=> 2-Isopropylmaleate + H2O (R04001, EC 4.2.1.33). Catalysed by 3-isopropylmalate/(R)-2-methylmalate dehydratase large subunit: leuC; 3-isopropylmalate/(R)-2-methylmalate dehydratase small subunit: leuD.
(3) (2R,3S)-3-Isopropylmalate => 4-Methyl-2-oxopentanoate. (2R,3S)-3-Isopropylmalate + NAD+ <=> (2S)-2-Isopropyl-3-oxosuccinate + NADH + H+ (R04426, EC 1.1.1.85). Catalysed by 3-isopropylmalate dehydrogenase: leuB (MTHMO_0978). Then: 4-Methyl-2-oxopentanoate + CO2 <=> (2S)-2-Isopropyl-3-oxosuccinate (R01652). Non-enzymatic.

[Reaction sequence 5 (genes listed for only part of it)]
(1) Pyruvate => (R)-2-Methylmalate. Reaction R07399. No gene is listed for this step.
(2) (R)-2-Methylmalate => 2-Methylmaleate. (R)-2-Methylmalate <=> 2-Methylmaleate + H2O (R03896, EC 4.2.1.35). Catalysed by 3-isopropylmalate/(R)-2-methylmalate dehydratase large subunit: leuC; 3-isopropylmalate/(R)-2-methylmalate dehydratase small subunit: leuD.
(3) 2-Methylmaleate => D-erythro-3-Methylmalate. 2-Methylmaleate + H2O <=> D-erythro-3-Methylmalate (R03898, EC 4.2.1.35). Catalysed by 3-isopropylmalate/(R)-2-methylmalate dehydratase large subunit: leuC; 3-isopropylmalate/(R)-2-methylmalate dehydratase small subunit: leuD.
(4) D-erythro-3-Methylmalate => 2-Oxobutanoate. 2-Oxobutanoate + CO2 + NADH + H+ <=> D-erythro-3-Methylmalate + NAD+ (R00994, EC 1.1.1.85). Catalysed by 3-isopropylmalate dehydrogenase: leuB.

[Further reactions]
L-Aspartate => 4-Phospho-L-aspartate. ATP + L-Aspartate <=> ADP + 4-Phospho-L-aspartate (R00480, EC 2.7.2.4). Catalysed by aspartate kinase: MTHMO_0224.
4-Phospho-L-aspartate => L-Aspartate 4-semialdehyde. L-Aspartate 4-semialdehyde + Orthophosphate + NADP+ <=> 4-Phospho-L-aspartate + NADPH + H+ (R02291, EC 1.2.1.11). Catalysed by aspartate-semialdehyde dehydrogenase: asd (MTHMO_0953).
Links 2-Oxoglutarate + L-Phenylalanine and L-Glutamate + Phenylpyruvate. L-Phenylalanine + 2-Oxoglutarate <=> Phenylpyruvate + L-Glutamate (R00694, EC 2.6.1.1). Catalysed by aspartate aminotransferase: aspC (MTHMO_1776).
Links 2-Oxoglutarate + L-Tyrosine and L-Glutamate + 3-(4-Hydroxyphenyl)pyruvate. L-Tyrosine + 2-Oxoglutarate <=> 3-(4-Hydroxyphenyl)pyruvate + L-Glutamate (R00734, EC 2.6.1.1). Catalysed by aspartate aminotransferase: aspC.
2-Oxoglutarate => Succinyl-CoA. 2-Oxoglutarate + CoA + NAD+ <=> Succinyl-CoA + CO2 + NADH + H+ (R08549, EC 1.2.1.105). Catalysed by 2-oxoglutarate dehydrogenase E1 component: sucA (MTHMO_2229); dihydrolipoyl dehydrogenase: MTHMO_1578, lpd (MTHMO_1753), MTHMO_2227; 2-oxoglutarate dehydrogenase E2 component (dihydrolipoamide succinyltransferase): sucB (MTHMO_2228).
2-Oxoadipate => Glutaryl-CoA. 2-Oxoadipate + CoA + NAD+ <=> Glutaryl-CoA + CO2 + NADH + H+ (R01933, EC 1.2.1.-). Catalysed by dihydrolipoyl dehydrogenase: MTHMO_1578, lpd, MTHMO_2227; 2-oxoglutarate dehydrogenase E2 component (dihydrolipoamide succinyltransferase): sucB.
Pyruvate => Acetyl-CoA. Pyruvate + CoA + NAD+ <=> Acetyl-CoA + CO2 + NADH + H+ (R00209, EC 1.2.1.104). Catalysed by pyruvate dehydrogenase E1 component subunit alpha: pdhA (MTHMO_1745); pyruvate dehydrogenase E1 component subunit beta: acoB (MTHMO_1746); dihydrolipoyl dehydrogenase: MTHMO_1578, lpd, MTHMO_2227; pyruvate dehydrogenase E2 component (dihydrolipoyllysine-residue acetyltransferase): pdhC (MTHMO_1752).
3-Methyl-2-oxobutanoic acid => 2-Methylpropanoyl-CoA. 3-Methyl-2-oxobutanoic acid + CoA + NAD+ <=> 2-Methylpropanoyl-CoA + CO2 + NADH + H+ (R01210, EC 1.2.1.25). Catalysed by dihydrolipoyl dehydrogenase: MTHMO_1578, lpd, MTHMO_2227.
2-Oxobutanoate <=> (S)-2-Aminobutanoate. (S)-2-Aminobutanoate + 2-Oxoglutarate <=> 2-Oxobutanoate + L-Glutamate (R10991, EC 2.6.1.42). Catalysed by branched-chain amino acid aminotransferase: ilvE.
(S)-3-Methyl-2-oxopentanoic acid => (S)-2-Methylbutanoyl-CoA. (S)-3-Methyl-2-oxopentanoic acid + CoA + NAD+ <=> (S)-2-Methylbutanoyl-CoA + CO2 + NADH + H+ (R03171, EC 1.2.1.25). Catalysed by dihydrolipoyl dehydrogenase: MTHMO_1578, lpd, MTHMO_2227.
Oxaloacetate <=> L-Aspartate. L-Aspartate + 2-Oxoglutarate <=> Oxaloacetate + L-Glutamate (R00355, EC 2.6.1.1). Catalysed by aspartate aminotransferase: aspC.
alpha-Isopropylmalate => (2R,3S)-3-Isopropylmalate. (2R,3S)-3-Isopropylmalate <=> alpha-Isopropylmalate (R10170, EC 4.2.1.33). Catalysed by 3-isopropylmalate/(R)-2-methylmalate dehydratase large subunit: leuC; 3-isopropylmalate/(R)-2-methylmalate dehydratase small subunit: leuD.
(2R,3S)-3-Isopropylmalate => 4-Methyl-2-oxopentanoate. (2R,3S)-3-Isopropylmalate + NAD+ <=> 4-Methyl-2-oxopentanoate + CO2 + NADH + H+ (R10052, EC 1.1.1.85). Catalysed by 3-isopropylmalate dehydrogenase: leuB.
4-Methyl-2-oxopentanoate <=> L-Leucine. L-Leucine + 2-Oxoglutarate <=> 4-Methyl-2-oxopentanoate + L-Glutamate (R01090, EC 2.6.1.42). Catalysed by branched-chain amino acid aminotransferase: ilvE.
4-Methyl-2-oxopentanoate => 3-Methylbutanoyl-CoA. 4-Methyl-2-oxopentanoate + CoA + NAD+ <=> 3-Methylbutanoyl-CoA + CO2 + NADH + H+ (R01651, EC 1.2.1.25). Catalysed by dihydrolipoyl dehydrogenase: MTHMO_1578, lpd, MTHMO_2227.
2-(2'-Methylthio)ethylmalic acid <=> 3-(2'-Methylthio)ethylmalic acid (R08620, EC 4.2.1.170). Catalysed by 3-isopropylmalate/(R)-2-methylmalate dehydratase large subunit: leuC.
Links 2-Oxo-5-methylthiopentanoic acid and Homomethionine. 2-Oxo-5-methylthiopentanoic acid + L-Amino acid <=> Homomethionine + 2-Oxo acid (R08622, EC 2.6.1.-). Catalysed by branched-chain amino acid aminotransferase: ilvE.
2-(3'-Methylthio)propylmalic acid <=> 3-(3'-Methylthio)propylmalic acid (R08624, EC 4.2.1.170). Catalysed by 3-isopropylmalate/(R)-2-methylmalate dehydratase large subunit: leuC.
Links 2-Oxo-6-methylthiohexanoic acid and Dihomomethionine. 2-Oxo-6-methylthiohexanoic acid + L-Amino acid <=> Dihomomethionine + 2-Oxo acid (R08626, EC 2.6.1.-). Catalysed by branched-chain amino acid aminotransferase: ilvE.
2-(4'-Methylthio)butylmalic acid <=> 3-(4'-Methylthio)butylmalic acid (R08628, EC 4.2.1.170). Catalysed by 3-isopropylmalate/(R)-2-methylmalate dehydratase large subunit: leuC.
2-(5'-Methylthio)pentylmalic acid <=> 3-(5'-Methylthio)pentylmalic acid (R08634, EC 4.2.1.170). Catalysed by 3-isopropylmalate/(R)-2-methylmalate dehydratase large subunit: leuC.
2-(6'-Methylthio)hexylmalic acid <=> 3-(6'-Methylthio)hexylmalic acid (R08641, EC 4.2.1.170). Catalysed by 3-isopropylmalate/(R)-2-methylmalate dehydratase large subunit: leuC.
2-(7'-Methylthio)heptylmalic acid <=> 3-(7'-Methylthio)heptylmalic acid (R08645, EC 4.2.1.170). Catalysed by 3-isopropylmalate/(R)-2-methylmalate dehydratase large subunit: leuC.

This pathway is 2-Oxocarboxylic acid metabolism - Methylacidimicrobium sp. AP8.
KEGG pathway meap01210
Class: Pathway map

[Modules complete in this genome]
Valine/isoleucine biosynthesis, pyruvate => valine / 2-oxobutanoate => isoleucine (M00019)
Ornithine biosynthesis, glutamate => ornithine (M00028)
Citrate cycle, first carbon oxidation, oxaloacetate => 2-oxoglutarate (M00010)
Citrate cycle, second carbon oxidation, 2-oxoglutarate => oxaloacetate (M00011)
Leucine biosynthesis, 2-oxoisovalerate => 2-oxoisocaproate (M00432)
Pyruvate oxidation, pyruvate => acetyl-CoA (M00307)
